Riboflavin metabolism in Pseudomonas fluorescens (strain SBW25)
Subsystem of Path2Models BMID000000140434, a genome-scale metabolic model of Pseudomonas fluorescens (strain SBW25). It holds 14 reactions and 19 genes.
The model assigns no subsystems; reactions are grouped by the KEGG pathway of their KEGG reaction, so a group may be only a fragment of its pathway. Arrows are two-way because the pipeline did not curate directions.

reaction | equation | compartment | EC | gene rule | PMID
ATP:FMN adenylyltransferase | H(+) + ATP + flavin mononucleotide <=> diphosphate(3-) + FAD | intracellular | 2.7.7.2 | PFLU0767 | -
GTP 7,8-8,9-dihydrolase (diphosphate-forming) | 3 H2O + GTP <=> 2 H(+) + diphosphate(3-) + formate + 2,5-diamino-4-hydroxy-6-(5-phosphonatoribosylamino)pyrimidine(3-) | intracellular | 3.5.4.25 | PFLU2344 or PFLU5466 or PFLU5471 or MetaCyc_GBYM_6045_MONOMER | -
2,5-Diamino-6-hydroxy-4-(5-phosphoribosylamino)-pyrimidine 2-aminohydrolase | H(+) + H2O + 2,5-diamino-4-hydroxy-6-(5-phosphonatoribosylamino)pyrimidine(3-) <=> NH4(+) + 5-amino-6-(5-phospho-D-ribosylamino)uracil | intracellular | 3.5.4.26 | PFLU5473 | -
5-amino-6-(5-phosphoribitylamino)uracil:NADP+ 1'-oxidoreductase | H(+) + 5-amino-6-(5-phospho-D-ribosylamino)uracil + NADPH <=> 5-amino-6-(5-phospho-D-ribitylamino)uracil + NADP(+) | intracellular | 1.1.1.193 | PFLU5473 or MetaCyc_GBYM_6048_MONOMER | -
R07280 | 5-amino-6-(D-ribitylamino)uracil + phosphate <=> 5-amino-6-(5-phospho-D-ribitylamino)uracil + H2O | intracellular | 3.1.3.- | - | -
FMNH2:NADP+ oxidoreductase | 2 H(+) + flavin mononucleotide + NADPH <=> FMNH2 + NADP(+) | intracellular | 1.5.1.-, 1.5.1.29, 1.5.1.38, 1.5.1.39 | PFLU2058 or PFLU5858 or MetaCyc_GBYM_6183_MONOMER | -
R09083 | 5,6-dimethylbenzimidazole + H2O + D-erythrose 4-phosphate(2-) <=> FMNH2 + dioxygen | intracellular | 1.14.99.40 | PFLU4489 | -
FMNH2:NAD+ oxidoreductase | 2 H(+) + NADH(2-) + flavin mononucleotide <=> FMNH2 + NAD(+) | intracellular | 1.5.1.-, 1.5.1.29, 1.5.1.39, 1.5.1.41, 1.5.1.42 | PFLU2058 or PFLU5858 | -
D-ribulose 5-phosphate formate-lyase (L-3,4-dihydroxybutan-2-one 4-phosphate-forming) | H(+) + 1-deoxy-L-glycero-tetrulose 4-phosphate + formate <=> D-ribulose 5-phosphate(2-) | intracellular | 4.1.99.12 | PFLU2344 or PFLU5471 | -
riboflavin-5-phosphate phosphohydrolase (acid optimum) | H2O + flavin mononucleotide <=> riboflavin + phosphate | intracellular | 3.1.3.-, 3.1.3.2 | PFLU4030 | -
ATP:riboflavin 5'-phosphotransferase | H(+) + flavin mononucleotide + ADP <=> riboflavin + ATP | intracellular | 2.7.1.26 | PFLU0767 or MetaCyc_GBYM_6050_MONOMER | -
6,7-Dimethyl-8-(1-D-ribityl)lumazine:6,7-dimethyl-8-(1-D-ribityl)lumazine 2,3-butanediyltransferase | H(+) + riboflavin + 5-amino-6-(D-ribitylamino)uracil <=> H(+) + 2 6,7-dimethyl-8-(1-D-ribityl)lumazine | intracellular | 2.5.1.9 | PFLU5472 or MetaCyc_GBYM_4312_MONOMER or MetaCyc_GBYM_6049_MONOMER or MetaCyc_GBYM_6051_MONOMER | -
5-amino-6-(D-ribitylamino)uracil butanedionetransferase | H(+) + 6,7-dimethyl-8-(1-D-ribityl)lumazine + 2 H2O + phosphate <=> H(+) + 1-deoxy-L-glycero-tetrulose 4-phosphate + 5-amino-6-(D-ribitylamino)uracil | intracellular | 2.5.1.78, 2.5.1.9 | PFLU4750 or PFLU5470 or MetaCyc_GBYM_6051_MONOMER | -
CTP:riboflavin 5'-phosphotransferase | H(+) + CDP + flavin mononucleotide <=> riboflavin + CTP(3-) | intracellular | 2.7.1.161 | PFLU0767 | -